Glycerolipid and Glycerophospholipid Metabolism in Bacteria in Shewanella oneidensis
Subsystem of Shewanella_oneidensis_MR-1_SEED_model (yw595/SEED), a genome-scale metabolic model of Shewanella oneidensis. It holds 3 reactions and 5 genes.

1. Glycerol:NAD+ oxidoreductase (rxn00763), EC 1.1.1.2
   NAD + Glycerol ⇌ NADH + H+ + D-Glyceraldehyde  (cytosol)
   Genes: (peg.2049) or (peg.4772)

2. D-Glyceraldehyde:NAD+ oxidoreductase (rxn01286), EC 1.2.1.3
   H2O + NAD + D-Glyceraldehyde ⇌ NADH + 2 H+ + Glycerate  (cytosol)
   Genes: (peg.3568) or (peg.4340)

3. ATP:(R)-glycerate 3-phosphotransferase (rxn01102), EC 2.7.1.31
   ATP + Glycerate ⇌ ADP + 3-Phosphoglycerate  (cytosol)
   Genes: peg.1696